One subsystem of AGORA2 Enterococcus faecalis R508, a genome-scale metabolic model of Enterococcus faecalis R508, version 2.01: 5 reactions and 10 genes.

reaction | equation | compartment | EC | gene rule | PMID
O-Acylcarnitine acylhydrolase | Water + O-Acylcarnitine <-> R total + L-Carnitine + proton | cytosol | - | WP_002379076.1 or HMPREF1344_RS13255 | -
Acetyl Coenzyme A Carboxylase | Acetyl-CoA + ATP + Bicarbonate -> ADP + proton + Malonyl-CoA + hydrogenphosphate | cytosol | 6.4.1.2 | HMPREF1344_RS06450 | -
Malonyl Coenzyme A-Acp Transacylase | acyl carrier protein + Malonyl-CoA <-> Coenzyme A + Malonyl-[acyl-carrier protein] | cytosol | 2.3.1.85 | HMPREF1344_RS07295 or WP_002419393.1 | -
Acetyl Coenzyme A Acp Transacylase | acyl carrier protein + Acetyl-CoA <-> Acetyl-ACP + Coenzyme A | cytosol | 2.3.1.38 | HMPREF1344_RS07310 and (HMPREF1344_RS07285 or HMPREF1344_RS05335) | -
Palmitoyl-CoA:retinol O-acyltransferase | O2 + Palmitoyl-CoA (n-C16:0CoA) + All-trans-Retinol -> Retinyl Palmitate + Coenzyme A + Water | cytosol | - | HMPREF1344_RS06690 or WP_002355836.1 | -

Subsystem: Fatty acid oxidation